One subsystem of KBase model GCF_000178975.2, a genome-scale metabolic model of Granulicella tundricola MP5ACTX9: 3 reactions and 3 genes.
The model file names no subsystems; reactions are grouped by the subsystem or pathway that their identifiers have in BiGG, VMH, KEGG or MetaCyc, so a group may be only a fragment of its pathway.

- APS + trdrd → AMP + H+ + Sulfite + trdox in the cytosol. AMP,sulfite:thioredoxin-disulfide oxidoreductase(adenosine-5'-phosphosulfate-forming) (EC 1.8.4.10), encoded by ACIX9_RS00895.
- 3 H2O + 3 NADP + H2S ⇌ 3 NADPH + 3 H+ + Sulfite in the cytosol. hydrogen-sulfide:NADP+ oxidoreductase (EC 1.8.1.2, 1.8.2.2), encoded by ACIX9_RS00625 and ACIX9_RS10590.
- 3-phosphoadenylylsulfate + trdrd → Adenosine 3-5-bisphosphate + H+ + Sulfite + trdox in the cytosol. adenosine 3',5'-bisphosphate,sulfite:oxidized-thioredoxin oxidoreductase (3'-phosphoadenosine-5'-phosphosulfate -forming) (EC 1.8.4.8), encoded by ACIX9_RS00895.

Genes: ACIX9_RS00895, ACIX9_RS00625, ACIX9_RS10590

Subsystem: Sulfur metabolism